488.146 (emmamglass/PATHGENN): Glucosinolate biosynthesis
Organism: Neisseria mucosa
6 reactions and 1 gene.
The model file names no subsystems; reactions are grouped by the subsystem or pathway that their identifiers have in BiGG, VMH, KEGG or MetaCyc, so a group may be only a fragment of its pathway.
Identifiers like nsf:FAH66_03865 are KEGG genes, often of other species, which seem to stand in for this genome's matching genes.

- 2-(2'-Methylthio)ethylmalate <=> 3-(2'-Methylthio)ethylmalate in the cytosol. 2-(2'-methylthio)ethylmalate hydroxymutase (EC 5.4.4.-), encoded by nsf:FAH66_03865.
- 2-(7'-Methylthio)heptylmalate <=> 3-(7'-Methylthio)heptylmalate in the cytosol. 2-(3'-methylthio)heptylmalate hydroxymutase (EC 5.4.4.-), encoded by nsf:FAH66_03865.
- 2-(4'-Methylthio)butylmalate <=> 3-(4'-Methylthio)butylmalate in the cytosol. 2-(3'-methylthio)butylmalate hydroxymutase (EC 5.4.4.-), encoded by nsf:FAH66_03865.
- 2-(5'-Methylthio)pentylmalate <=> 3-(5'-Methylthio)pentylmalate in the cytosol. 2-(3'-methylthio)pentylmalate hydroxymutase (EC 5.4.4.-), encoded by nsf:FAH66_03865.
- 2-(6'-Methylthio)hexylmalate <=> 3-(6'-Methylthio)hexylmalate in the cytosol. 2-(3'-methylthio)hexylmalate hydroxymutase (EC 5.4.4.-), encoded by nsf:FAH66_03865.
- 2-(3'-Methylthio)propylmalate <=> 3-(3'-Methylthio)propylmalate in the cytosol. 2-(3'-methylthio)propylmalate hydroxymutase (EC 5.4.4.-), encoded by nsf:FAH66_03865.